One subsystem of 270498.27 (emmamglass/ProbioticsAndWomensHealth), a genome-scale metabolic model of Christensenella hongkongensis: 13 reactions and 20 genes.
The model file names no subsystems; reactions are grouped by the subsystem or pathway that their identifiers have in BiGG, VMH, KEGG or MetaCyc, so a group may be only a fragment of its pathway.
Gene identifiers with a prefix, such as ctm:Cabther_A1999, appear to be sequence matches in KEGG and can belong to other species.

1. 2-Aminoadipic Aminotransferase, EC 2.6.1.39
   L-2-Aminoadipate + 2-Oxoglutarate <=> 2-Oxoadipate + L-Glutamate  (cytosol)
   Genes: ctm:Cabther_A1999 or hhl:Halha_1641 or cmiu:B1H56_00335 or sti:Sthe_2225 or eac:EAL2_c09840

2. N-Succinyl-L-2,6-Diaminoheptanedioate:2-Oxoglutarate Amino-Transferase, EC 2.6.1.17
   N-Succinyl-L-2,6-diaminopimelate + 2-Oxoglutarate <=> L-Glutamate + N-Succinyl-L-2-amino-6-oxopimelate  (cytosol)
   Genes: cmiu:B1H56_06675

3. Acetyl-L,L-diaminopimelate aminotransferase, EC 2.6.1.-
   2-Oxoglutarate + N-acetyl-LL-2,6-diaminopimelate <=> L-2-Acetamido-6-oxopimelate + L-Glutamate  (cytosol)
   Genes: stea:C0679_14595

4. Succinyl-Coa:2,3,4,5-Tetrahydropyridine-2,6-Dicarboxylate N-Succinyltransferase, EC 2.3.1.117
   H2O + Succinyl-CoA + tetrahydrodipicolinate <=> N-Succinyl-L-2-amino-6-oxopimelate + CoA  (cytosol)
   Genes: cbut:ATN24_08190

5. N-Succinyl-LL-2,6-diaminoheptanedioate amidohydrolase, EC 3.5.1.18
   N-Succinyl-L-2,6-diaminopimelate + H2O <=> Succinate + LL-2,6-Diaminopimelate  (cytosol)
   Genes: cmiu:B1H56_05580

6. Ll-Dap Aminotransferase, EC 2.6.1.83
   LL-2,6-Diaminopimelate + 2-Oxoglutarate => tetrahydrodipicolinate + H2O + L-Glutamate + H+  (cytosol)
   Genes: cmiu:B1H56_09425 or cmiu:B1H56_11835

7. (S)-2,3,4,5-tetrahydropyridine-2,6-dicarboxylate:NAD(P)+ oxidoreductase, EC 1.3.1.26
   NAD + tetrahydrodipicolinate <=> Dihydrodipicolinate + NADH + H+  (cytosol)
   Genes: mas:Mahau_0733

8. (S)-2,3,4,5-tetrahydropyridine-2,6-dicarboxylate:NAD(P)+ oxidoreductase, EC 1.3.1.26
   NADP + tetrahydrodipicolinate <=> NADPH + H+ + Dihydrodipicolinate  (cytosol)
   Genes: mas:Mahau_0733

9. DAPE, EC 5.1.1.7
   LL-2,6-Diaminopimelate <=> meso-2,6-Diaminopimelate  (cytosol)
   Genes: cmiu:B1H56_11325

10. Udp-N-Acetylmuramoyl-L-Alanyl-D-Glutamate:(L)-Meso-2,6-Diaminoheptanedioate Gamma-Ligase (Adp-Forming), EC 6.3.2.13
   meso-2,6-Diaminopimelate + ATP + UDP-N-acetylmuramoyl-L-alanyl-D-glutamate => UDP-N-acetylmuramoyl-L-alanyl-D-gamma-glutamyl-meso-2-6-diaminopimelate + ADP + Phosphate + H+  (cytosol)
   Genes: cmiu:B1H56_02895

11. UDP-N-acetylmuramoyl-L-alanyl-D-glutamyl-meso-2,6-diaminopimeloyl-D-alanyl-D-alanine synthetase, EC 6.3.2.10, 6.3.2.15
   UDP-N-acetylmuramoyl-L-alanyl-D-gamma-glutamyl-meso-2-6-diaminopimelate + ATP + Ala-Ala <=> ADP + Phosphate + H+ + UDP-N-acetylmuramoyl-L-alanyl-D-glutamyl-6-carboxy-L-lysyl-D-alanyl- D-alanine  (cytosol)
   Genes: thu:AC731_011185 or cmiu:B1H56_08890 or halk:CUU95_12670

12. DAP-decarboxylase, EC 4.1.1.20
   H+ + meso-2,6-Diaminopimelate => CO2 + L-Lysine  (cytosol)
   Genes: caer:CSV91_01285 or cmiu:B1H56_12630

13. N6-Acetyl-LL-2,6-diaminoheptanedioate amidohydrolase, EC 3.5.1.47
   N-acetyl-LL-2,6-diaminopimelate + H2O <=> LL-2,6-Diaminopimelate + Acetate  (cytosol)
   Genes: roc:HF520_15070

Subsystem: Lysine biosynthesis